Path2Models BMID000000141684: Tropane, piperidine and pyridine alkaloid biosynthesis
Organism: Agrobacterium vitis (strain S4 / ATCC BAA-846)
3 reactions and 15 genes.
The model assigns no subsystems; reactions are grouped by the KEGG pathway of their KEGG reaction, so a group may be only a fragment of its pathway. Arrows are two-way because the pipeline did not curate directions.

reaction | equation | compartment | EC | gene rule | PMID
MNXR32168_i: L-Phenylalanine:2-oxoglutarate aminotransferase | 2-oxoglutarate + L-phenylalanine <=> keto-phenylpyruvate + L-glutamate | intracellular | 2.6.1.1, 2.6.1.24, 2.6.1.42, 2.6.1.5, 2.6.1.57, 2.6.1.58, 2.6.1.60, 2.6.1.7, 2.6.1.9 | Avi_7524 or Avi_1423 or Avi_2955 or Avi_4034 or Avi_9607 or Avi_3150 or Avi_7660 or MetaCyc_GH2Y_5282_MONOMER or MetaCyc_GH2Y_4901_MONOMER or MetaCyc_GH2Y_493_MONOMER or MetaCyc_GH2Y_1355_MONOMER or MetaCyc_GH2Y_2358_MONOMER or MetaCyc_GH2Y_4796_MONOMER | -
MNXR8072_i: L-phenylalanine:pyruvate aminotransferase | pyruvate + L-phenylalanine <=> keto-phenylpyruvate + L-alanine zwitterion | intracellular | 2.6.1.58 | Avi_1423 or Avi_2955 or Avi_3150 or Avi_4034 or Avi_7524 or Avi_7660 or Avi_9607 | -
MNXR3050_i: putrescine:putrescine 4-aminobutyltransferase (ammonia-forming) | NH4(+) + sym-homospermidinium(3+) <=> 2 putrescine | intracellular | 2.5.1.44 | Avi_3707 or MetaCyc_GH2Y_2772_MONOMER | -

Genes: Avi_7524, Avi_1423, Avi_2955, Avi_4034, Avi_9607, Avi_3150, Avi_7660, MetaCyc_GH2Y_5282_MONOMER, MetaCyc_GH2Y_4901_MONOMER, MetaCyc_GH2Y_493_MONOMER, MetaCyc_GH2Y_1355_MONOMER, MetaCyc_GH2Y_2358_MONOMER, MetaCyc_GH2Y_4796_MONOMER, Avi_3707, MetaCyc_GH2Y_2772_MONOMER